# Citrate cycle (TCA cycle) - Arthrobacter sp. PAMC25284
KEGG pathway artc00020
Organism: Arthrobacter sp. PAMC25284 (Prokaryotes > Bacteria > Actinomycetota > Arthrobacter)
Derived from the reference map by orthology, which does not show that the pathway is active here.
Only part of this genome's gene assignments is listed here.
Class: Metabolism > Carbohydrate metabolism

The citrate cycle (TCA cycle, Krebs cycle) is an important aerobic pathway for the final steps of the oxidation of carbohydrates and fatty acids. The cycle starts with acetyl-CoA, the activated form of acetate, derived from glycolysis and pyruvate oxidation for carbohydrates and from beta oxidation of fatty acids. The two-carbon acetyl group in acetyl-CoA is transferred to the four-carbon compound of oxaloacetate to form the six-carbon compound of citrate. In a series of reactions two carbons in citrate are oxidized to CO2 and the reaction pathway supplies NADH for use in the oxidative phosphorylation and other metabolic processes. The pathway also supplies important precursor metabolites including 2-oxoglutarate. At the end of the cycle the remaining four-carbon part is transformed back to oxaloacetate. According to the genome sequence data, many organisms seem to lack genes for the full cycle, but contain genes for specific segments.

Reactions
- Enzyme N6-(dihydrolipoyl)lysine <=> Enzyme N6-(lipoyl)lysine. Enzyme N6-(dihydrolipoyl)lysine + NAD+ <=> Enzyme N6-(lipoyl)lysine + NADH + H+ (R07618, EC 1.8.1.4). Catalysed by dihydrolipoyl dehydrogenase: lpdA (KY499_04715).
- Succinyl-CoA <=> Succinate. ATP + Succinate + CoA <=> ADP + Orthophosphate + Succinyl-CoA (R00405, EC 6.2.1.5). Catalysed by succinyl-CoA synthetase alpha subunit: sucD (KY499_08425).
- Succinate <=> Fumarate. Quinone + Succinate <=> Hydroquinone + Fumarate (R02164, EC 1.3.5.1). Catalysed by succinate dehydrogenase flavoprotein subunit: sdhA (KY499_07180); succinate dehydrogenase iron-sulfur subunit: KY499_07185; succinate dehydrogenase cytochrome b subunit: sdhC (KY499_07170).
- [Dihydrolipoyllysine-residue acetyltransferase] S-acetyldihydrolipoyllysine <=> Acetyl-CoA + Enzyme N6-(dihydrolipoyl)lysine. Acetyl-CoA + Enzyme N6-(dihydrolipoyl)lysine <=> CoA + [Dihydrolipoyllysine-residue acetyltransferase] S-acetyldihydrolipoyllysine (R02569, EC 2.3.1.12). Catalysed by pyruvate dehydrogenase E2 component (dihydrolipoyllysine-residue acetyltransferase): sucB (KY499_04720).
